Lactobacillus kalixensis DSM 16043 (Tjmoutinho/Lactobacillus): Glycolysis / Gluconeogenesis
Organism: Lactobacillus kalixensis DSM 16043
18 reactions and 21 genes.
The model file names no subsystems; reactions are grouped by the subsystem or pathway that their identifiers have in BiGG, VMH, KEGG or MetaCyc, so a group may be only a fragment of its pathway.

reaction | equation | compartment | EC | gene rule | PMID
rxn00247_c: ATP:oxaloacetate carboxy-lyase (transphosphorylating;phosphoenolpyruvate-forming) | ATP + Oxaloacetate -> ADP + CO2 + Phosphoenolpyruvate | cytosol | 4.1.1.49 | 1423763_._3_._peg_._1136 | -
rxn00519_c: ITP:oxaloacetate carboxy-lyase (adding ITP; phosphoenolpyruvate-forming) | Oxaloacetate + ITP <-> CO2 + Phosphoenolpyruvate + IDP | cytosol | 4.1.1.32 | 1423763_._3_._peg_._254 | -
rxn00148_c: ATP:pyruvate 2-O-phosphotransferase | ATP + Pyruvate <-> ADP + Phosphoenolpyruvate + H+ | cytosol | 2.7.1.40 | 1423763_._3_._peg_._1690 | -
rxn00459_c: 2-phospho-D-glycerate hydro-lyase (phosphoenolpyruvate-forming) | 2-Phospho-D-glycerate <-> H2O + Phosphoenolpyruvate | cytosol | 4.2.1.11 | 1423763_._3_._peg_._1778 | -
rxn03482_c: Salicin 6-phosphate glucohydrolase | H2O + Salicin-6P -> beta-D-Glucose 6-phosphate + Saligenin | cytosol | 3.2.1.86 | (1423763_._3_._peg_._604 or 1423763_._3_._peg_._8 or 1423763_._3_._peg_._911) or (1423763_._3_._peg_._604 or 1423763_._3_._peg_._8 or 1423763_._3_._peg_._911) | -
rxn02380_c: beta-D-Glucose 6-phosphate ketol-isomerase | beta-D-Glucose 6-phosphate <-> D-fructose-6-phosphate | cytosol | 5.3.1.9 | 1423763_._3_._peg_._701 | -
rxn01977_c: alpha-D-Glucose 6-phosphate ketol-isomerase | D-glucose-6-phosphate <-> beta-D-Glucose 6-phosphate | cytosol | 5.1.3.15, 5.3.1.9 | 1423763_._3_._peg_._701 | -
rxn00781_c: D-Glyceraldehyde-3-phosphate:NAD+ oxidoreductase(phosphorylating) | NAD + Phosphate + Glyceraldehyde3-phosphate <-> NADH + H+ + 1,3-Bisphospho-D-glycerate | cytosol | 1.2.1.12, 1.2.1.59 | 1423763_._3_._peg_._219 | -
rxn01100_c: ATP:3-phospho-D-glycerate 1-phosphotransferase | ATP + 3-Phosphoglycerate <-> ADP + 1,3-Bisphospho-D-glycerate | cytosol | 2.7.2.3 | 1423763_._3_._peg_._220 | -
rxn00305_c: GTP:oxaloacetate carboxy-lyase (adding GTP;phosphoenolpyruvate-forming) | Oxaloacetate + GTP -> CO2 + GDP + Phosphoenolpyruvate | cytosol | 4.1.1.32 | 1423763_._3_._peg_._254 | -
rxn00499_c: (S)-Lactate:NAD+ oxidoreductase | NAD + L-Lactate <-> NADH + Pyruvate + H+ | cytosol | 1.1.1.27 | (1423763_._3_._peg_._1294 or 1423763_._3_._peg_._294 or 1423763_._3_._peg_._794) or (1423763_._3_._peg_._1294 or 1423763_._3_._peg_._294 or 1423763_._3_._peg_._794) | -
rxn00011_c: pyruvate:thiamin diphosphate acetaldehydetransferase (decarboxylating) | Pyruvate + TPP + H+ -> CO2 + 2-Hydroxyethyl-ThPP | cytosol | 1.2.4.1, 2.2.1.6, 4.1.1.1 | 1423763_._3_._peg_._868 | -
rxn00747_c: D-glyceraldehyde-3-phosphate aldose-ketose-isomerase | Glyceraldehyde3-phosphate <-> Glycerone-phosphate | cytosol | 5.3.1.1 | 1423763_._3_._peg_._221 | -
rxn03481_c: Arbutin 6-phosphate glucohydrolase | H2O + Arbutin-6P -> Quinol + beta-D-Glucose 6-phosphate | cytosol | 3.2.1.86 | (1423763_._3_._peg_._604 or 1423763_._3_._peg_._8 or 1423763_._3_._peg_._911) or (1423763_._3_._peg_._604 or 1423763_._3_._peg_._8 or 1423763_._3_._peg_._911) | -
rxn01106_c: 2-Phospho-D-glycerate 2,3-phosphomutase | 2-Phospho-D-glycerate <-> 3-Phosphoglycerate | cytosol | 5.4.2.1, 5.4.2.11, 5.4.2.12 | 1423763_._3_._peg_._1032 or 1423763_._3_._peg_._1937 | -
rxn00543_c: Ethanol:NAD+ oxidoreductase | NAD + Ethanol <-> NADH + H+ + Acetaldehyde | cytosol | 1.1.1.1, 1.1.1.71 | (1423763_._3_._peg_._1140 or 1423763_._3_._peg_._1485) or (1423763_._3_._peg_._1140 or 1423763_._3_._peg_._1485) | -
rxn00704_c: alpha-D-Glucose 1-phosphate 1,6-phosphomutase | Glucose-1-phosphate <-> D-glucose-6-phosphate | cytosol | 5.4.2.2, 5.4.2.5 | 1423763_._3_._peg_._1509 | -
rxn01171_c: D-glucose 1-epimerase | D-Glucose <-> beta-D-Glucose | cytosol | 5.1.3.3 | 1423763_._3_._peg_._461 | -

Genes: 1423763_._3_._peg_._1136, 1423763_._3_._peg_._254, 1423763_._3_._peg_._1690, 1423763_._3_._peg_._604, 1423763_._3_._peg_._8, 1423763_._3_._peg_._911, 1423763_._3_._peg_._219, 1423763_._3_._peg_._701, 1423763_._3_._peg_._1294, 1423763_._3_._peg_._294, 1423763_._3_._peg_._794, 1423763_._3_._peg_._221, 1423763_._3_._peg_._220, 1423763_._3_._peg_._1032, 1423763_._3_._peg_._1937, 1423763_._3_._peg_._1140, 1423763_._3_._peg_._1485, 1423763_._3_._peg_._868, 1423763_._3_._peg_._1778, 1423763_._3_._peg_._1509, 1423763_._3_._peg_._461